Hyphomicrobium-nitrativorans (paromita98/RECONSTRUCTION-OF-GENOME-SCALE-METABOLIC-MODEL): dTDP-L-daunosamine biosynthesis
Organism: Hyphomicrobium nitrativorans
3 reactions.

- Glucose-1-phosphate + TTP <=> PPi + dTDPglucose in the cytosol. dTTP:alpha-D-glucose-1-phosphate thymidylyltransferase (EC 2.7.7.24), no gene assigned.
- dTDPglucose => H2O + dTDP-4-oxo-6-deoxy-D-glucose in the cytosol. dTDPglucose 4,6-hydro-lyase (EC 4.2.1.46), no gene assigned.
- dTDP-4-oxo-6-deoxy-D-glucose <=> dTDP-4-oxo-L-rhamnose in the cytosol. dTDP-4-dehydro-6-deoxy-D-glucose 3,5-epimerase (EC 5.1.3.13), no gene assigned.